Phenylalanine metabolism - Bibersteinia trehalosi USDA-ARS-USMARC-188
KEGG pathway btre00360
Organism: Bibersteinia trehalosi USDA-ARS-USMARC-188 (Prokaryotes > Bacteria > other Gammaproteobacteria > Bibersteinia)
Derived from the reference map by orthology, which does not show that the pathway is active here.
Class: Metabolism > Amino acid metabolism

Reactions
* Phenylpyruvate <=> L-Phenylalanine. L-Phenylalanine + 2-Oxoglutarate <=> Phenylpyruvate + L-Glutamate (R00694, EC 2.6.1.1, 2.6.1.9). Catalysed by aspartate aminotransferase: F542_9570; histidinol-phosphate aminotransferase: F542_17080, F542_10910.
* L-Phenylalanine => 2-Phenylacetamide. L-Phenylalanine + Oxygen <=> 2-Phenylacetamide + CO2 (R00698, EC 1.11.1.21). Catalysed by catalase-peroxidase: F542_3850.
